Pathway: Carbon metabolism - Lipotes vexillifer (Yangtze River dolphin)
KEGG pathway lve01200
Organism: Lipotes vexillifer (Yangtze River dolphin) (Eukaryotes > Animals > Mammals > Artiodactyla)
Genes are placed on KEGG's reference pathway by orthology. The organism may not use every step.
Class: Pathway map

Carbon metabolism is the most basic aspect of life. This map presents an overall view of central carbon metabolism, where the number of carbons is shown for each compound denoted by a circle, excluding a cofactor (CoA, CoM, THF, or THMPT) that is replaced by an asterisk. The map contains carbon utilization pathways of glycolysis (map00010), pentose phosphate pathway (map00030), and citrate cycle (map00020), and six known carbon fixation pathways (map00710 and map00720) as well as some pathways of methane metabolism (map00680). The six carbon fixation pathways are: (1) reductive pentose phosphate cycle (Calvin cycle) in plants and cyanobacteria that perform oxygenic photosynthesis, (2) reductive citrate cycle in photosynthetic green sulfur bacteria and some chemolithoautotrophs, (3) 3-hydroxypropionate bi-cycle in photosynthetic green nonsulfur bacteria, two variants of 4-hydroxybutyrate pathways in Crenarchaeota called (4) hydroxypropionate-hydroxybutyrate cycle and (5) dicarboxylate-hydroxybutyrate cycle, and (6) reductive acetyl-CoA pathway in methanogenic bacteria.

## Pentose phosphate pathway (Pentose phosphate cycle) (module M00004, complete in this genome)
Step 1: beta-D-Glucose 6-phosphate => D-Glucono-1,5-lactone 6-phosphate. beta-D-Glucose 6-phosphate + NADP+ <=> D-Glucono-1,5-lactone 6-phosphate + NADPH + H+ (R02736, EC 1.1.1.363, 1.1.1.49). Catalysed by glucose-6-phosphate 1-dehydrogenase: G6PD (103074601); hexose-6-phosphate dehydrogenase: H6PD (103083939). Alternatively: beta-D-Glucose 6-phosphate + NAD+ <=> D-Glucono-1,5-lactone 6-phosphate + NADH + H+ (R10907, EC 1.1.1.363). Catalysed by glucose-6-phosphate 1-dehydrogenase: G6PD.
Step 2: D-Glucono-1,5-lactone 6-phosphate => 6-Phospho-D-gluconate. D-Glucono-1,5-lactone 6-phosphate + H2O <=> 6-Phospho-D-gluconate (R02035, EC 3.1.1.31). Catalysed by 6-phosphogluconolactonase: PGLS (103078771); hexose-6-phosphate dehydrogenase: H6PD.
Step 3: 6-Phospho-D-gluconate => D-Ribulose 5-phosphate. 6-Phospho-D-gluconate + NADP+ <=> D-Ribulose 5-phosphate + CO2 + NADPH + H+ (R01528, EC 1.1.1.44). Catalysed by 6-phosphogluconate dehydrogenase: PGD (103072604). Alternatively: 6-Phospho-D-gluconate + NAD+ <=> D-Ribulose 5-phosphate + CO2 + NADH + H+ (R10221, EC 1.1.1.343). Catalysed by 6-phosphogluconate dehydrogenase: PGD.
Step 4: D-Ribulose 5-phosphate <=> D-Xylulose 5-phosphate (R01529, EC 5.1.3.1). Catalysed by ribulose-phosphate 3-epimerase: RPE (103080657), 103091520.
Step 5: From the product of step 3: D-Ribulose 5-phosphate <=> D-Ribose 5-phosphate. D-Ribose 5-phosphate <=> D-Ribulose 5-phosphate (R01056, EC 5.3.1.6). Catalysed by ribose 5-phosphate isomerase A: RPIA (103068477).
Step 6: D-Ribose 5-phosphate + D-Xylulose 5-phosphate <=> Sedoheptulose 7-phosphate + D-Glyceraldehyde 3-phosphate. Sedoheptulose 7-phosphate + D-Glyceraldehyde 3-phosphate <=> D-Ribose 5-phosphate + D-Xylulose 5-phosphate (R01641, EC 2.2.1.1). Catalysed by transketolase: TKT (103073445), TKTL1 (103083835), TKTL2 (103084341).
Step 7: Sedoheptulose 7-phosphate + D-Glyceraldehyde 3-phosphate <=> D-Erythrose 4-phosphate + D-Fructose 6-phosphate (R08575, EC 2.2.1.2). Catalysed by transaldolase: TALDO1 (103078313).
Step 8: D-Erythrose 4-phosphate + D-Xylulose 5-phosphate <=> D-Fructose 6-phosphate + D-Glyceraldehyde 3-phosphate. D-Fructose 6-phosphate + D-Glyceraldehyde 3-phosphate <=> D-Erythrose 4-phosphate + D-Xylulose 5-phosphate (R01067, EC 2.2.1.1). Catalysed by transketolase: TKT, TKTL1, TKTL2.
Step 9: D-Fructose 6-phosphate <=> alpha-D-Glucose 6-phosphate. alpha-D-Glucose 6-phosphate <=> D-Fructose 6-phosphate (R13199, EC 5.3.1.9). Catalysed by glucose-6-phosphate isomerase: GPI (103086523).
Step 10: alpha-D-Glucose 6-phosphate <=> beta-D-Glucose 6-phosphate (R02739, EC 5.3.1.9). Catalysed by glucose-6-phosphate isomerase: GPI.

## Glycolysis (Embden-Meyerhof pathway), glucose => pyruvate (module M00001, complete in this genome)
Step 1: alpha-D-Glucose => alpha-D-Glucose 6-phosphate. ATP + alpha-D-Glucose <=> ADP + alpha-D-Glucose 6-phosphate (R01786, EC 2.7.1.1, 2.7.1.2). Catalysed by hexokinase: HK3 (103077114), HK2 (103078924), HK1 (103085238), HKDC1 (103085507); glucokinase: GCK (103074175). Alternatively: alpha-D-Glucose + ADP <=> alpha-D-Glucose 6-phosphate + AMP (R09085, EC 2.7.1.147). Catalysed by ADP-dependent glucokinase: ADPGK (103082058).
Step 2: alpha-D-Glucose 6-phosphate <=> D-Fructose 6-phosphate. Reaction R13199 (GPI), as in step 9 of module M00004.
Step 3: D-Fructose 6-phosphate => D-Fructose 1,6-bisphosphate. ATP + D-Fructose 6-phosphate <=> ADP + D-Fructose 1,6-bisphosphate (R00756, EC 2.7.1.11). Catalysed by 6-phosphofructokinase 1: PFKP (103070954), PFKL (103081400), PFKM (103082377).
Step 4: D-Fructose 1,6-bisphosphate <=> Glycerone phosphate + D-Glyceraldehyde 3-phosphate (R01068, EC 4.1.2.13). Catalysed by fructose-bisphosphate aldolase, class I: ALDOA (103073389), ALDOC (103079576), ALDOB (103080126).
Step 5: Glycerone phosphate <=> D-Glyceraldehyde 3-phosphate. D-Glyceraldehyde 3-phosphate <=> Glycerone phosphate (R01015, EC 5.3.1.1). Catalysed by triosephosphate isomerase (TIM): TPI1 (103088794).
Step 6: D-Glyceraldehyde 3-phosphate <=> 3-Phospho-D-glyceroyl phosphate. D-Glyceraldehyde 3-phosphate + Orthophosphate + NAD+ <=> 3-Phospho-D-glyceroyl phosphate + NADH + H+ (R01061, EC 1.2.1.12). Catalysed by glyceraldehyde 3-phosphate dehydrogenase (phosphorylating): GAPDH (103073003), 103078790.
Step 7: 3-Phospho-D-glyceroyl phosphate <=> 3-Phospho-D-glycerate. ATP + 3-Phospho-D-glycerate <=> ADP + 3-Phospho-D-glyceroyl phosphate (R01512, EC 2.7.2.3). Catalysed by phosphoglycerate kinase: PGK1 (103071243).
Step 8: 3-Phospho-D-glycerate <=> 2-Phospho-D-glycerate. 2-Phospho-D-glycerate <=> 3-Phospho-D-glycerate (R01518, EC 5.4.2.11). Catalysed by 2,3-bisphosphoglycerate-dependent phosphoglycerate mutase: PGAM2 (103072968), PGAM1 (103085797).
Step 9: 2-Phospho-D-glycerate <=> Phosphoenolpyruvate. 2-Phospho-D-glycerate <=> Phosphoenolpyruvate + H2O (R00658, EC 4.2.1.11). Catalysed by enolase 1/2/3: ENO1 (103082581), ENO2 (103087527), ENO3 (103090227); enolase 4: ENO4 (103090814).
Step 10: Phosphoenolpyruvate => Pyruvate. ATP + Pyruvate <=> ADP + Phosphoenolpyruvate (R00200, EC 2.7.1.40). Catalysed by pyruvate kinase: PKM (103073555); pyruvate kinase isozymes R/L: PKLR (103089176).

## Citrate cycle (TCA cycle, Krebs cycle) (module M00009, complete in this genome)
Step 1: Acetyl-CoA + Oxaloacetate <=> Citrate. Citrate + CoA <=> Acetyl-CoA + H2O + Oxaloacetate (R00351, EC 2.3.3.1). Catalysed by citrate synthase: CS (103083001).
Step 2: Citrate => Isocitrate. Citrate <=> cis-Aconitate + H2O (R01325, EC 4.2.1.3). Catalysed by aconitate hydratase: ACO2 (103076808), ACO1 (103083353). Then: Isocitrate <=> cis-Aconitate + H2O (R01900, EC 4.2.1.3). Catalysed by aconitate hydratase: ACO2, ACO1. Alternatively: Citrate <=> Isocitrate (R01324, EC 4.2.1.3). Catalysed by aconitate hydratase: ACO2, ACO1.
Step 3: Isocitrate => 2-Oxoglutarate. Isocitrate + NADP+ <=> Oxalosuccinate + NADPH + H+ (R01899, EC 1.1.1.42). Catalysed by isocitrate dehydrogenase: IDH2 (103070815), 103078558, IDH1 (103086010). Then: Oxalosuccinate <=> 2-Oxoglutarate + CO2 (R00268, EC 1.1.1.42). Catalysed by isocitrate dehydrogenase: IDH2, 103078558, IDH1. Alternatively: Isocitrate + NADP+ <=> 2-Oxoglutarate + CO2 + NADPH + H+ (R00267, EC 1.1.1.42). Catalysed by isocitrate dehydrogenase: IDH2, 103078558, IDH1. Alternatively: Isocitrate + NAD+ <=> 2-Oxoglutarate + CO2 + NADH + H+ (R00709, EC 1.1.1.41). Catalysed by isocitrate dehydrogenase (NAD+): IDH3B (103072517), IDH3A (103087344), IDH3G (103091109).
Step 4: 2-Oxoglutarate + Enzyme N6-(lipoyl)lysine => [Dihydrolipoyllysine-residue succinyltransferase] S-succinyldihydrolipoyllysine. 2-Oxoglutarate + Thiamin diphosphate <=> 3-Carboxy-1-hydroxypropyl-ThPP + CO2 (R00621, EC 1.2.4.2). Catalysed by 2-oxoglutarate dehydrogenase E1 component: OGDH (103077670), OGDHL (103088492). Then: 3-Carboxy-1-hydroxypropyl-ThPP + Enzyme N6-(lipoyl)lysine <=> [Dihydrolipoyllysine-residue succinyltransferase] S-succinyldihydrolipoyllysine + Thiamin diphosphate (R03316, EC 1.2.4.2). Catalysed by 2-oxoglutarate dehydrogenase E1 component: OGDH, OGDHL. Alternatively: 2-Oxoglutarate + Enzyme N6-(lipoyl)lysine <=> [Dihydrolipoyllysine-residue succinyltransferase] S-succinyldihydrolipoyllysine + CO2 (R01700, EC 1.2.4.2). Catalysed by 2-oxoglutarate dehydrogenase E1 component: OGDH, OGDHL.
Step 5: [Dihydrolipoyllysine-residue succinyltransferase] S-succinyldihydrolipoyllysine => Succinyl-CoA + Enzyme N6-(dihydrolipoyl)lysine. Succinyl-CoA + Enzyme N6-(dihydrolipoyl)lysine <=> CoA + [Dihydrolipoyllysine-residue succinyltransferase] S-succinyldihydrolipoyllysine (R02570, EC 2.3.1.61). Catalysed by 2-oxoglutarate dehydrogenase E2 component (dihydrolipoamide succinyltransferase): DLST (103081514).
Step 6: Enzyme N6-(dihydrolipoyl)lysine => Enzyme N6-(lipoyl)lysine. Enzyme N6-(dihydrolipoyl)lysine + NAD+ <=> Enzyme N6-(lipoyl)lysine + NADH + H+ (R07618, EC 1.8.1.4). Catalysed by dihydrolipoyl dehydrogenase: DLD (103072028).
Step 7: Succinyl-CoA <=> Succinate. GTP + Succinate + CoA <=> GDP + Orthophosphate + Succinyl-CoA (R00432, EC 6.2.1.4). Catalysed by succinyl-CoA synthetase alpha subunit: SUCLG1 (103091630); succinyl-CoA synthetase beta subunit: SUCLA2 (103073630), 103077858. Alternatively: ITP + Succinate + CoA <=> IDP + Orthophosphate + Succinyl-CoA (R00727, EC 6.2.1.4). Catalysed by succinyl-CoA synthetase alpha subunit: SUCLG1; succinyl-CoA synthetase beta subunit: SUCLA2, 103077858.
Step 8: Succinate <=> Fumarate. Quinone + Succinate <=> Hydroquinone + Fumarate (R02164, EC 1.3.5.1). Catalysed by succinate dehydrogenase (ubiquinone) flavoprotein subunit: SDHA (103090475); succinate dehydrogenase (ubiquinone) iron-sulfur subunit: SDHB (103078950); succinate dehydrogenase (ubiquinone) cytochrome b560 subunit: SDHC (103086971); succinate dehydrogenase (ubiquinone) membrane anchor subunit: SDHD (103087853).
Step 9: Fumarate <=> (S)-Malate. (S)-Malate <=> Fumarate + H2O (R01082, EC 4.2.1.2). Catalysed by fumarate hydratase, class II: FH (103089019).
Step 10: (S)-Malate <=> Oxaloacetate. (S)-Malate + NAD+ <=> Oxaloacetate + NADH + H+ (R00342, EC 1.1.1.37). Catalysed by malate dehydrogenase: MDH1 (103076659); malate dehydrogenase: MDH2 (103084096).

## Glycine cleavage system (module M00621, complete in this genome)
Step 1: Glycine + Lipoylprotein <=> [Protein]-S8-aminomethyldihydrolipoyllysine + CO2 (R03425, EC 1.4.4.2). Catalysed by glycine cleavage system P protein (glycine dehydrogenase): GLDC (103077978).
Step 2: [Protein]-S8-aminomethyldihydrolipoyllysine + Tetrahydrofolate <=> Dihydrolipoylprotein + 5,10-Methylenetetrahydrofolate + Ammonia (R04125, EC 2.1.2.10). Catalysed by glycine cleavage system T protein (aminomethyltransferase): AMT (103075868).
Step 3: Dihydrolipoylprotein => Lipoylprotein. Dihydrolipoylprotein + NAD+ <=> Lipoylprotein + NADH + H+ (R03815, EC 1.8.1.4). Catalysed by dihydrolipoyl dehydrogenase: DLD.
Step 4: From the substrate of step 2: Glycine + Tetrahydrofolate => Ammonia + 5,10-Methylenetetrahydrofolate. Glycine + Tetrahydrofolate + NAD+ <=> 5,10-Methylenetetrahydrofolate + Ammonia + CO2 + NADH + H+ (R01221, EC 1.4.1.27). Catalysed by glycine cleavage system P protein (glycine dehydrogenase): GLDC; dihydrolipoyl dehydrogenase: DLD; glycine cleavage system T protein (aminomethyltransferase): AMT; glycine cleavage system H protein: 103069940, 103079520.

## Serine biosynthesis, glycerate-3P => serine (module M00020, complete in this genome)
Step 1: 3-Phospho-D-glycerate => 3-Phosphonooxypyruvate. 3-Phospho-D-glycerate + NAD+ <=> 3-Phosphonooxypyruvate + NADH + H+ (R01513, EC 1.1.1.95). Catalysed by D-3-phosphoglycerate dehydrogenase / 2-oxoglutarate reductase: PHGDH (103083319).
Step 2: 3-Phosphonooxypyruvate => O-Phospho-L-serine. O-Phospho-L-serine + 2-Oxoglutarate <=> 3-Phosphonooxypyruvate + L-Glutamate (R04173, EC 2.6.1.52). Catalysed by phosphoserine aminotransferase: PSAT1 (103068385).
Step 3: O-Phospho-L-serine => L-Serine. O-Phospho-L-serine + H2O <=> L-Serine + Orthophosphate (R00582, EC 3.1.3.3). Catalysed by phosphoserine phosphatase: PSPH (103070183).

## Propanoyl-CoA metabolism, propanoyl-CoA => succinyl-CoA (module M00741, complete in this genome)
Step 1: Propanoyl-CoA => (S)-Methylmalonyl-CoA. ATP + Propanoyl-CoA + HCO3- <=> ADP + Orthophosphate + (S)-Methylmalonyl-CoA (R01859, EC 6.4.1.3). Catalysed by propionyl-CoA carboxylase alpha subunit: PCCA (103079701); propionyl-CoA carboxylase beta subunit: PCCB (103069553).
Step 2: (S)-Methylmalonyl-CoA => (R)-Methylmalonyl-CoA. (R)-Methylmalonyl-CoA <=> (S)-Methylmalonyl-CoA (R02765, EC 5.1.99.1). Catalysed by methylmalonyl-CoA/ethylmalonyl-CoA epimerase: MCEE (103087556).
Step 3: (R)-Methylmalonyl-CoA <=> Succinyl-CoA (R00833, EC 5.4.99.2). Catalysed by methylmalonyl-CoA mutase: MMUT (103080380).

## Reductive pentose phosphate cycle (Calvin cycle) (module M00165, partly present)
Step 1: CO2 + D-Ribulose 1,5-bisphosphate => 3-Phospho-D-glycerate. Reaction R00024. No gene is listed for this step.
Step 2: 3-Phospho-D-glycerate <=> 3-Phospho-D-glyceroyl phosphate. Reaction R01512 (PGK1), as in step 7 of module M00001.
Step 3: 3-Phospho-D-glyceroyl phosphate <=> D-Glyceraldehyde 3-phosphate. Reaction R01061 (GAPDH, 103078790), as in step 6 of module M00001.
Step 4: D-Glyceraldehyde 3-phosphate <=> Glycerone phosphate. Reaction R01015 (TPI1), as in step 5 of module M00001.
Step 5: D-Glyceraldehyde 3-phosphate + Glycerone phosphate <=> D-Fructose 1,6-bisphosphate. Reaction R01068 (ALDOA, ALDOC, ALDOB), as in step 4 of module M00001.
Step 6: D-Fructose 1,6-bisphosphate => D-Fructose 6-phosphate. D-Fructose 1,6-bisphosphate + H2O <=> D-Fructose 6-phosphate + Orthophosphate (R00762, EC 3.1.3.11). Catalysed by fructose-1,6-bisphosphatase I: FBP2 (103085574), FBP1 (103085849).
Step 7: D-Fructose 6-phosphate + D-Glyceraldehyde 3-phosphate <=> D-Erythrose 4-phosphate + D-Xylulose 5-phosphate. Reaction R01067 (TKT, TKTL1, TKTL2), as in step 8 of module M00004.
Step 8: D-Erythrose 4-phosphate + Glycerone phosphate => Sedoheptulose 1,7-bisphosphate. Sedoheptulose 1,7-bisphosphate <=> Glycerone phosphate + D-Erythrose 4-phosphate (R01829, EC 4.1.2.13). Catalysed by fructose-bisphosphate aldolase, class I: ALDOA, ALDOC, ALDOB.
Step 9: From the product of step 7: D-Erythrose 4-phosphate + D-Fructose 6-phosphate <=> Sedoheptulose 7-phosphate + D-Glyceraldehyde 3-phosphate. Reaction R08575 (TALDO1), as in step 7 of module M00004.
Step 10: From the product of step 8: Sedoheptulose 1,7-bisphosphate => Sedoheptulose 7-phosphate. Reaction R01845. No gene is listed for this step.
Step 11: Sedoheptulose 7-phosphate + D-Glyceraldehyde 3-phosphate <=> D-Ribose 5-phosphate + D-Xylulose 5-phosphate. Reaction R01641 (TKT, TKTL1, TKTL2), as in step 6 of module M00004.
Step 12: D-Ribose 5-phosphate <=> D-Ribulose 5-phosphate. Reaction R01056 (RPIA), as in step 5 of module M00004.
Step 13: From the product of step 11: D-Xylulose 5-phosphate <=> D-Ribulose 5-phosphate. Reaction R01529 (RPE, 103091520), as in step 4 of module M00004.
Step 14: D-Ribulose 5-phosphate => D-Ribulose 1,5-bisphosphate. Reaction R01523. No gene is listed for this step.

## Photorespiration (module M00532, partly present)
Step 1: D-Ribulose 1,5-bisphosphate => 2-Phosphoglycolate + 3-Phospho-D-glycerate. Reaction R03140. No gene is listed for this step.
Step 2: 2-Phosphoglycolate => Glycolate. 2-Phosphoglycolate + H2O <=> Glycolate + Orthophosphate (R01334, EC 3.1.3.18). Catalysed by phosphoglycolate phosphatase: PGP (103074773).
Step 3: Glycolate + Oxygen <=> Glyoxylate + Hydrogen peroxide (R00475, EC 1.1.3.15). Catalysed by (S)-2-hydroxy-acid oxidase: HAO1 (103077020), HAO2 (103082766).
Step 4: Hydrogen peroxide => Oxygen. 2 Hydrogen peroxide <=> Oxygen + 2 H2O (R00009, EC 1.11.1.6). Catalysed by catalase: CAT (103076772).
Step 5: From the product of step 3: Glyoxylate + L-Glutamate => 2-Oxoglutarate + Glycine. Glycine + 2-Oxoglutarate <=> Glyoxylate + L-Glutamate (R00372, EC 2.6.1.44). Catalysed by alanine-glyoxylate transaminase / (R)-3-amino-2-methylpropionate-pyruvate transaminase: AGXT2 (103080731); alanine-glyoxylate transaminase / serine-glyoxylate transaminase / serine-pyruvate transaminase: AGXT (103081833).
- Alternative to step 5: Glyoxylate => Glycine. L-Alanine + Glyoxylate <=> Pyruvate + Glycine (R00369, EC 2.6.1.44). Catalysed by alanine-glyoxylate transaminase / (R)-3-amino-2-methylpropionate-pyruvate transaminase: AGXT2; alanine-glyoxylate transaminase / serine-glyoxylate transaminase / serine-pyruvate transaminase: AGXT.
Step 6: Glycine => L-Serine. 5,10-Methylenetetrahydrofolate + Glycine + H2O <=> Tetrahydrofolate + L-Serine (R00945, EC 2.1.2.1). Catalysed by glycine hydroxymethyltransferase: SHMT2 (103072453), SHMT1 (103076407).
Step 7: L-Serine + Glyoxylate <=> Hydroxypyruvate + Glycine (R00588, EC 2.6.1.45). Catalysed by alanine-glyoxylate transaminase / serine-glyoxylate transaminase / serine-pyruvate transaminase: AGXT.
Step 8: Hydroxypyruvate => D-Glycerate. Reaction R01388 or R01392. No gene is listed for this step.
Step 9: D-Glycerate => 3-Phospho-D-glycerate. Reaction R01514. No gene is listed for this step.
Step 10: From the product of step 7: Glycine => Ammonia. Reaction R01221 (GLDC, DLD, AMT, 103069940, 103079520), as in step 4 of module M00621.

## Malonate semialdehyde pathway, propanoyl-CoA => acetyl-CoA (module M00013, partly present)
Step 1: Propanoyl-CoA => Propenoyl-CoA. Electron-transferring flavoprotein + Propanoyl-CoA <=> Reduced electron-transferring flavoprotein + Propenoyl-CoA (R04432, EC 1.3.8.1). Catalysed by butyryl-CoA dehydrogenase: ACADS (103083994). Alternatively: Propanoyl-CoA + Oxygen <=> Propenoyl-CoA + Hydrogen peroxide (R12356, EC 1.3.3.6). Catalysed by acyl-CoA oxidase: ACOX1 (103074495), ACOX3 (103089784).
Step 2: Propenoyl-CoA => 3-Hydroxypropionyl-CoA. 3-Hydroxypropionyl-CoA <=> Propenoyl-CoA + H2O (R03045, EC 4.2.1.17). Catalysed by enoyl-CoA hydratase: ECHS1 (103087811).
Step 3: 3-Hydroxypropionyl-CoA => 3-Hydroxypropanoate. 3-Hydroxypropanoate + CoA <=> 3-Hydroxypropionyl-CoA + H2O (R03158, EC 3.1.2.4). Catalysed by 3-hydroxyisobutyryl-CoA hydrolase: HIBCH (103071603).
Step 4: 3-Hydroxypropanoate => 3-Oxopropanoate. Reaction R01608. No gene is listed for this step.
Step 5: 3-Oxopropanoate => Acetyl-CoA. 3-Oxopropanoate + CoA + NAD+ <=> Acetyl-CoA + CO2 + NADH + H+ (R00705, EC 1.2.1.18, 1.2.1.27). Catalysed by malonate-semialdehyde dehydrogenase (acetylating) / methylmalonate-semialdehyde dehydrogenase: ALDH6A1 (103076565). Alternatively: 3-Oxopropanoate + CoA + NADP+ <=> Acetyl-CoA + CO2 + NADPH + H+ (R00706, EC 1.2.1.18). Catalysed by malonate-semialdehyde dehydrogenase (acetylating) / methylmalonate-semialdehyde dehydrogenase: ALDH6A1.

## C4-dicarboxylic acid cycle, NAD - malic enzyme type (module M00171, partly present)
Step 1: Phosphoenolpyruvate => Oxaloacetate. Reaction R00345. No gene is listed for this step.
Step 2: Oxaloacetate <=> L-Aspartate. L-Aspartate + 2-Oxoglutarate <=> Oxaloacetate + L-Glutamate (R00355, EC 2.6.1.1). Catalysed by aspartate aminotransferase, cytoplasmic: GOT1L1 (103074183), GOT1 (103081202); aspartate aminotransferase, mitochondrial: GOT2 (103079267).
Step 3: L-Aspartate <=> Oxaloacetate. Reaction R00355 (GOT1L1, GOT1, GOT2), as in step 2 of module M00171.
Step 4: Oxaloacetate <=> (S)-Malate. Reaction R00342 (MDH1, MDH2), as in step 10 of module M00009.
Step 5: (S)-Malate <=> Pyruvate. (S)-Malate + NAD+ <=> Pyruvate + CO2 + NADH + H+ (R00214, EC 1.1.1.38). Catalysed by malate dehydrogenase (oxaloacetate-decarboxylating): ME2 (103084810).
Step 6: Pyruvate <=> L-Alanine. L-Alanine + 2-Oxoglutarate <=> Pyruvate + L-Glutamate (R00258, EC 2.6.1.2). Catalysed by alanine transaminase: GPT (103077021), GPT2 (103082818).
Step 7: L-Alanine <=> Pyruvate. Reaction R00258 (GPT, GPT2), as in step 6 of module M00171.
Step 8: Pyruvate => Phosphoenolpyruvate. Reaction R00206. No gene is listed for this step.

## Further reactions
- Crotonoyl-CoA <=> (S)-3-Hydroxybutanoyl-CoA. (S)-3-Hydroxybutanoyl-CoA <=> Crotonoyl-CoA + H2O (R03026, EC 4.2.1.17). Catalysed by enoyl-CoA hydratase: ECHS1.
- Acetoacetyl-CoA <=> Acetyl-CoA. 2 Acetyl-CoA <=> CoA + Acetoacetyl-CoA (R00238, EC 2.3.1.9). Catalysed by acetyl-CoA C-acetyltransferase: ACAT1 (103069776), ACAT2 (103091665).
- (2S)-Ethylmalonyl-CoA <=> (2R)-Ethylmalonyl-CoA (R09979, EC 5.1.99.1). Catalysed by methylmalonyl-CoA/ethylmalonyl-CoA epimerase: MCEE.
- Pyruvate => Oxaloacetate. ATP + Pyruvate + HCO3- <=> ADP + Orthophosphate + Oxaloacetate (R00344, EC 6.4.1.1). Catalysed by pyruvate carboxylase: PC (103070223).
- D-Glycerate => 2-Phospho-D-glycerate. D-Glycerate + ATP <=> 2-Phospho-D-glycerate + ADP (R08572, EC 2.7.1.165). Catalysed by glycerate 2-kinase: GLYCTK (103086242).
- Acetate => Acetyl-CoA. ATP + Acetate + CoA <=> AMP + Diphosphate + Acetyl-CoA (R00235, EC 6.2.1.1). Catalysed by acetyl-CoA synthetase: ACSS1 (103073290), ACSS2 (103086968).
- Glycerone => Glycerone phosphate. ATP + Glycerone <=> ADP + Glycerone phosphate (R01011, EC 2.7.1.29). Catalysed by triose/dihydroxyacetone kinase / FAD-AMP lyase (cyclizing): TKFC (103087760).
- (S)-Malate <=> Pyruvate + CO2. (S)-Malate + NADP+ <=> Pyruvate + CO2 + NADPH + H+ (R00216, EC 1.1.1.40). Catalysed by malate dehydrogenase (oxaloacetate-decarboxylating)(NADP+): ME1 (103070320), ME3 (103085853).
- D-Ribose 5-phosphate <=> 5-Phospho-alpha-D-ribose 1-diphosphate. ATP + D-Ribose 5-phosphate <=> AMP + 5-Phospho-alpha-D-ribose 1-diphosphate (R01049, EC 2.7.6.1). Catalysed by ribose-phosphate pyrophosphokinase: PRPS1 (103082850), PRPS2 (103083309).
- 2-Oxoglutarate <=> L-Glutamate. L-Glutamate + NADP+ + H2O <=> 2-Oxoglutarate + Ammonia + NADPH + H+ (R00248, EC 1.4.1.3). Catalysed by glutamate dehydrogenase (NAD(P)+): GLUD1 (103069836).
- Pyruvate => Acetyl-CoA. Pyruvate + CoA + NAD+ <=> Acetyl-CoA + CO2 + NADH + H+ (R00209, EC 1.2.1.104). Catalysed by pyruvate dehydrogenase E1 component subunit alpha: PDHA1 (103089751); pyruvate dehydrogenase E1 component subunit beta: PDHB (103085112); dihydrolipoyl dehydrogenase: DLD; pyruvate dehydrogenase E2 component (dihydrolipoyllysine-residue acetyltransferase): DLAT (103089647).
- Butanoyl-CoA => Crotonoyl-CoA. Butanoyl-CoA + FAD <=> FADH2 + Crotonoyl-CoA (R01175, EC 1.3.3.6, 1.3.8.1). Catalysed by acyl-CoA oxidase: ACOX1, ACOX3; butyryl-CoA dehydrogenase: ACADS.
- 2-Oxoglutarate => Succinyl-CoA. 2-Oxoglutarate + CoA + NAD+ <=> Succinyl-CoA + CO2 + NADH + H+ (R08549, EC 1.2.1.105). Catalysed by 2-oxoglutarate dehydrogenase E1 component: OGDH, OGDHL; dihydrolipoyl dehydrogenase: DLD; 2-oxoglutarate dehydrogenase E2 component (dihydrolipoamide succinyltransferase): DLST.
- alpha-D-Glucose 6-phosphate <=> beta-D-Fructose 6-phosphate (R02740, EC 5.3.1.9). Catalysed by glucose-6-phosphate isomerase: GPI.
- L-Serine => Ammonia + Pyruvate. L-Serine <=> Pyruvate + Ammonia (R00220, EC 4.3.1.17, 4.3.1.19). Catalysed by L-serine/L-threonine ammonia-lyase: SDSL (103084007), SDS (103084283).
- Ammonia => Carbamoyl phosphate. 2 ATP + Ammonia + CO2 + H2O <=> 2 ADP + Orthophosphate + Carbamoyl phosphate (R00149, EC 6.3.4.16). Catalysed by carbamoyl-phosphate synthase (ammonia): CPS1 (103079188).
- D-Gluconic acid => 6-Phospho-D-gluconate. ATP + D-Gluconic acid <=> ADP + 6-Phospho-D-gluconate (R01737, EC 2.7.1.12). Catalysed by gluconokinase: IDNK (103074276).
- Formaldehyde => Formate. S-Formylglutathione + H2O <=> Formate + Glutathione (R00527, EC 3.1.2.12). Catalysed by S-formylglutathione hydrolase: ESD (103074179).
- Formaldehyde => Formate. S-(Hydroxymethyl)glutathione + NAD+ <=> S-Formylglutathione + NADH + H+ (R06983, EC 1.1.1.284). Catalysed by S-(hydroxymethyl)glutathione dehydrogenase / alcohol dehydrogenase: ADH5 (103087112).
- D-Glucono-1,5-lactone => D-Gluconic acid. D-Glucono-1,5-lactone + H2O <=> D-Gluconic acid (R01519, EC 3.1.1.17). Catalysed by gluconolactonase: RGN (103086517).

## Modules complete in this genome
- Serine biosynthesis, glycerate-3P => serine (M00020)
- Citrate cycle, first carbon oxidation, oxaloacetate => 2-oxoglutarate (M00010)
- Citrate cycle, second carbon oxidation, 2-oxoglutarate => oxaloacetate (M00011)
- Glycolysis, core module involving three-carbon compounds (M00002)
- Pentose phosphate pathway (Pentose phosphate cycle) (M00004)
- PRPP biosynthesis, ribose-5P => PRPP (M00005)
- Pentose phosphate pathway, oxidative phase, glucose-6P => ribulose-5P (M00006)
- Glycolysis (Embden-Meyerhof pathway), glucose => pyruvate (M00001)
- Pentose phosphate pathway, non-oxidative phase, fructose-6P => ribose-5P (M00007)
- Citrate cycle (TCA cycle, Krebs cycle) (M00009)
- Propanoyl-CoA metabolism, propanoyl-CoA => succinyl-CoA (M00741)
- Glycine cleavage system (M00621)
- Pyruvate oxidation, pyruvate => acetyl-CoA (M00307)
